One subsystem of B_bin.33 (SizheQiu/OralMicroIX), a genome-scale metabolic model of an organism or community that the file does not name: 4 reactions and 2 genes.
The model file names no subsystems; reactions are grouped by the subsystem or pathway that their identifiers have in BiGG, VMH, KEGG or MetaCyc, so a group may be only a fragment of its pathway.

1. Alanyl aminopeptidase (cys-gly), EC 3.4.11.1, 3.4.11.2, 3.4.11.23, 3.4.13.-, 3.4.13.18
   Cys Gly + H2O → L-Cysteine + Glycine  (cytosol)
   Genes: k141_554471_length_20845_cov_47_5327_9 or k141_659670_length_20904_cov_59_4715_15

2. Cysteine desulfurase
   L-Cysteine ⇌ L-Alanine + Sulfur  (cytosol)
   Genes: k141_554471_length_20845_cov_47_5327_9

3. 3',5'-bisphosphate nucleotidase, EC 3.1.3.7, 3.1.3.97
   H2O + Adenosine 3',5'-bisphosphate → AMP + Phosphate  (cytosol)

4. Serine O-acetyltransferase, EC 2.3.1.30
   Acetyl-CoA + L-Serine ⇌ O-Acetyl-L-serine + CoA  (cytosol)

Subsystem: Cysteine Metabolism